ccme_p (ZOROLOLO/Chroococcidiopsis_GEM): siroheme biosynthesis
Organism: an organism or community that the file does not name
4 reactions and 3 genes.

1. S-Adenosyl-L-methionine:uroporphyrin-III C-methyltransferase, EC 4.99.1.4
   Fe2+ + Sirohydrochlorin → 2 H+ + Siroheme  (cytosol)
   Genes: NZ_CP083761_1_3868

2. S-Adenosyl-L-methionine:uroporphyrin-III C-methyltransferase, EC 2.1.1.107
   2 S-Adenosyl-L-methionine + UroporphyrinogenIII ⇌ H+ + 2 S-Adenosyl-homocysteine + Precorrin 2  (cytosol)
   Genes: NZ_CP083761_1_2484 or NZ_CP083761_1_327

3. S-adenosyl-L-methionine:uroporphyrinogen-III C-methyltransferase, EC 2.1.1.107
   S-Adenosyl-L-methionine + UroporphyrinogenIII ⇌ H+ + S-Adenosyl-homocysteine + Precorrin 1  (cytosol)
   Genes: NZ_CP083761_1_2484 or NZ_CP083761_1_327

4. S-adenosyl-L-methionine:precorrin-1 C-methyltransferase, EC 2.1.1.107
   S-Adenosyl-L-methionine + Precorrin 1 ⇌ S-Adenosyl-homocysteine + Precorrin 2  (cytosol)
   Genes: NZ_CP083761_1_2484 or NZ_CP083761_1_327